Fatty acid elongation in Pantoea agglomerans 299R
Subsystem of Pantoea_agglomerans_299R_SEED_model (roschlec/phdproject), a genome-scale metabolic model of Pantoea agglomerans 299R. It holds 18 reactions and 5 genes.
The model file names no subsystems; reactions are grouped by the subsystem or pathway that their identifiers have in BiGG, VMH, KEGG or MetaCyc, so a group may be only a fragment of its pathway.

- NAD + (S)-3-Hydroxyhexadecanoyl-CoA <=> NADH + H+ + 3-Oxopalmitoyl-CoA in the cytosol_0. (S)-3-Hydroxyhexadecanoyl-CoA:NAD+ oxidoreductase (EC 1.1.1.211, 1.1.1.35), encoded by (unknown gene and (fig|6666666.267997.peg.1073 or fig|6666666.267997.peg.3514)) or (fig|6666666.267997.peg.1073 or fig|6666666.267997.peg.3514).
- Acetyl-CoA + Myristoyl-CoA <=> CoA + 3-Oxopalmitoyl-CoA in the cytosol_0. myristoyl-CoA:acetylCoA C-myristoyltransferase (EC 2.3.1.155, 2.3.1.16), encoded by fig|6666666.267997.peg.1072 or fig|6666666.267997.peg.3515.
- Acetyl-CoA + Hexanoyl-CoA <=> CoA + 3-Oxooctanoyl-CoA in the cytosol_0. Hexanoyl-CoA:acetyl-CoA C-acyltransferase (EC 2.3.1.16), encoded by fig|6666666.267997.peg.1072 or fig|6666666.267997.peg.3515.
- NAD + (S)-Hydroxyoctanoyl-CoA <=> NADH + H+ + 3-Oxooctanoyl-CoA in the cytosol_0. (S)-Hydroxyoctanoyl-CoA:NAD+ oxidoreductase (EC 1.1.1.211, 1.1.1.35), encoded by (unknown gene and (fig|6666666.267997.peg.1073 or fig|6666666.267997.peg.3514)) or (fig|6666666.267997.peg.3514 or fig|6666666.267997.peg.1073).
- (S)-Hydroxydecanoyl-CoA <=> H2O + (2E)-Decenoyl-CoA in the cytosol_0. (S)-Hydroxydecanoyl-CoA hydro-lyase (EC 4.2.1.17, 4.2.1.74), encoded by fig|6666666.267997.peg.3225 or fig|6666666.267997.peg.3514 or fig|6666666.267997.peg.1073.
- (S)-3-Hydroxydodecanoyl-CoA <=> H2O + (2E)-Dodecenoyl-CoA in the cytosol_0. (S)-3-Hydroxydodecanoyl-CoA hydro-lyase (EC 4.2.1.17, 4.2.1.74), encoded by fig|6666666.267997.peg.3225 or fig|6666666.267997.peg.3514 or fig|6666666.267997.peg.1073.
- NAD + (S)-3-Hydroxytetradecanoyl-CoA <=> NADH + H+ + 3-Oxotetradecanoyl-CoA in the cytosol_0. (S)-3-Hydroxytetradecanoyl-CoA:NAD+ oxidoreductase (EC 1.1.1.211, 1.1.1.35), encoded by ((fig|6666666.267997.peg.1073 or fig|6666666.267997.peg.3514) and unknown gene) or (fig|6666666.267997.peg.1073 or fig|6666666.267997.peg.3514).
- Acetyl-CoA + Lauroyl-CoA <=> CoA + 3-Oxotetradecanoyl-CoA in the cytosol_0. Lauroyl-CoA:acetyl-CoA C-acyltransferase (EC 2.3.1.16), encoded by fig|6666666.267997.peg.3515 or fig|6666666.267997.peg.1072.
- (S)-3-Hydroxyhexadecanoyl-CoA <=> H2O + (2E)-Hexadecenoyl-CoA in the cytosol_0. (S)-3-Hydroxyhexadecanoyl-CoA hydro-lyase (EC 4.2.1.17, 4.2.1.74), encoded by fig|6666666.267997.peg.1073 or fig|6666666.267997.peg.3514 or fig|6666666.267997.peg.3225.
- NAD + (S)-Hydroxydecanoyl-CoA <=> NADH + H+ + 3-Oxodecanoyl-CoA in the cytosol_0. (S)-Hydroxydecanoyl-CoA:NAD+ oxidoreductase (EC 1.1.1.211, 1.1.1.35), encoded by (unknown gene and (fig|6666666.267997.peg.1073 or fig|6666666.267997.peg.3514)) or (fig|6666666.267997.peg.1073 or fig|6666666.267997.peg.3514).
- Acetyl-CoA + Octanoyl-CoA <=> CoA + 3-Oxodecanoyl-CoA in the cytosol_0. Octanoyl-CoA:acetyl-CoA C-acyltransferase (EC 2.3.1.16), encoded by fig|6666666.267997.peg.1072 or fig|6666666.267997.peg.3515.
- (S)-Hydroxyoctanoyl-CoA <=> H2O + (2E)-Octenoyl-CoA in the cytosol_0. (S)-Hydroxyoctanoyl-CoA hydro-lyase (EC 4.2.1.17, 4.2.1.74), encoded by fig|6666666.267997.peg.3514 or fig|6666666.267997.peg.1073 or fig|6666666.267997.peg.3225.
- Acetyl-CoA + Decanoyl-CoA <=> CoA + 3-Oxododecanoyl-CoA in the cytosol_0. Decanoyl-CoA:acetyl-CoA C-acyltransferase (EC 2.3.1.16), encoded by fig|6666666.267997.peg.1072 or fig|6666666.267997.peg.3515.
- NAD + (S)-3-Hydroxydodecanoyl-CoA <=> NADH + H+ + 3-Oxododecanoyl-CoA in the cytosol_0. (S)-3-Hydroxydodecanoyl-CoA:NAD+ oxidoreductase (EC 1.1.1.211, 1.1.1.35), encoded by ((fig|6666666.267997.peg.3514 or fig|6666666.267997.peg.1073) and unknown gene) or (fig|6666666.267997.peg.1073 or fig|6666666.267997.peg.3514).
- NAD + (S)-3-Hydroxyacyl-CoA <=> NADH + H+ + 3-Oxoacyl-CoA in the cytosol_0. (3S)-3-Hydroxyacyl-CoA:NAD+ oxidoreductase (EC 1.1.1.-, 1.1.1.211, 1.1.1.35), encoded by fig|6666666.267997.peg.1073 or fig|6666666.267997.peg.3514.
- NAD + (S)-Hydroxyhexanoyl-CoA <=> NADH + H+ + 3-Oxohexanoyl-CoA in the cytosol_0. (S)-Hydroxyhexanoyl-CoA:NAD+ oxidoreductase (EC 1.1.1.211, 1.1.1.35), encoded by (unknown gene and (fig|6666666.267997.peg.1073 or fig|6666666.267997.peg.3514)) or (fig|6666666.267997.peg.1073 or fig|6666666.267997.peg.3514).
- Acetyl-CoA + Butyryl-CoA <=> CoA + 3-Oxohexanoyl-CoA in the cytosol_0. butanoyl CoA acetyl CoA C butanoyltransferase (EC 2.3.1.16, 2.3.1.9), encoded by (fig|6666666.267997.peg.3515 or fig|6666666.267997.peg.1072) or (fig|6666666.267997.peg.3515 or fig|6666666.267997.peg.1072).
- (S)-3-Hydroxytetradecanoyl-CoA <=> H2O + (2E)-Tetradecenoyl-CoA in the cytosol_0. (S)-3-Hydroxytetradecanoyl-CoA hydro-lyase (EC 4.2.1.17, 4.2.1.74), encoded by fig|6666666.267997.peg.3225 or fig|6666666.267997.peg.3514 or fig|6666666.267997.peg.1073.

Genes: fig|6666666.267997.peg.1073, fig|6666666.267997.peg.3514, fig|6666666.267997.peg.1072, fig|6666666.267997.peg.3515, fig|6666666.267997.peg.3225